AGORA2 Enterococcus faecalis str Symbioflor 1, a genome-scale metabolic model of Enterococcus faecalis str Symbioflor 1: subsystems with one or two reactions

Cyanoamino acid metabolism
- L-3-Cyanoalanine + 2 H+ ⇌ 3-Aminopropiononitrile + CO2 in the cytosol. 3-cyano-L-alanine carboxy-lyase (3-aminopropiononitrile-forming), encoded by WP_002388895.1.
- (Z)-Phenylacetaldehyde oxime ⇌ Benzyl cyanide + H2O in the cytosol. (Z)-phenylacetaldehyde-oxime hydro-lyase, encoded by EFS1_RS03510 or WP_002388905.1.

Carbon fixation pathways in prokaryotes
- 3-hydroxypropanoyl-CoA(4-) ⇌ H2O + acryloyl-CoA(4-) in the cytosol. 3-Hydroxypropionyl-CoA hydro-lyase, encoded by WP_002357164.1.

Aminobenzoate degradation
- 4-nitrophenyl phosphate(2-) + H2O → H+ + phosphate + 4-Hydroxynitrobenzene, p-Nitrophenol in the cytosol. 4-Nitrophenyl phosphate phosphohydrolase (EC 3.1.3.1, 3.1.3.2, 3.1.3.41), encoded by EFS1_RS12355 or WP_002365280.1.
- Benzaldehyde cyanohydrin ⇌ Benzaldehyde + hydrogen cyanide in the cytosol. Mandelonitrile benzaldehyde-lyase, encoded by WP_002354907.1.

Tropane, piperidine and pyridine alkaloid biosynthesis
- Acetyl-CoA + Pseudotropine ⇌ Acetylpseudotropine + CoA in the cytosol. acetyl-CoA:pseudotropine O-acetyltransferase, encoded by EFS1_RS07345.
- Acyl coenzyme A + Pseudotropine ⇌ CoA + H+ + O-Acylpseudotropine in the cytosol. acyl-CoA:pseudotropine O-acyltransferase, encoded by EFS1_RS07345.

Ascorbate and aldarate metabolism
- L-ascorbate-6-phosphate + H2O → 3-keto-L-gulonate-6-phosphate + H+ in the cytosol. L-ascorbate 6-phosphate lactonase (EC 3.1.1.-), encoded by EFS1_RS04990.
- D-Galactarate → 5-Dehydro-4-deoxy-D-glucarate + H2O in the cytosol. galactarate dehydratase (EC 4.2.1.42), encoded by EFS1_RS09195 or WP_002359895.1 or WP_002384311.1 or EFS1_RS09115.

Atrazine degradation
- Biuret + H2O ⇌ Allophanate + Ammonium in the cytosol. biuret amidohydrolase, encoded by EFS1_RS12825 or WP_002389420.1 or EFS1_RS13100 or WP_002354981.1.
- Biuret + H2O + H+ ⇌ CO2 + Ammonium + Urea in the cytosol. Biuret amidohydrolase, encoded by EFS1_RS13100 or WP_002354981.1 or EFS1_RS12825 or WP_002389420.1.

C5-branched dibasic acid metabolism
- (3S)-Citryl-CoA ⇌ Acetyl-CoA + H+ + Oxaloacetate in the cytosol. (3S)-citryl-CoA oxaloacetate-lyase (acetyl-CoA-forming), encoded by WP_002375722.1.
- 2-Oxobutanoate + CO2 ⇌ H+ + Methyloxaloacetate in the cytosol. methyloxaloacetate carboxy-lyase (2-oxobutanoate-forming), encoded by EFS1_RS03765 or WP_002355778.1.

Caffeine metabolism
- trans-caffeate + H+ ⇌ 3,4-Dihydroxystyrene + CO2 in the cytosol. Caffeate carboxy-lyase, encoded by WP_002388895.1.

Toluene degradation
- 4-Methylmuconolactone ⇌ 3-Methylmuconolactone in the cytosol. 4-Carboxymethyl-4-methylbut-2-en-1,4-olide methylmutase, encoded by WP_002365766.1.

Nicotine degradation
- 2,3-Dimethylmalate ⇌ Propionate + Pyruvate in the cytosol. 2,3-Dimethylmalate pyruvate-lyase, encoded by WP_002361188.1.

Vitamin C metabolism
- (4R,5S)-4,5,6-trihydroxy-2,3-dioxohexanoate + H2O → CO2 + L-lyxonate in the cytosol. 2, 3-Dioxo-L-Gulonate Decarboxylase (L-Lyxonate-Forming) (EC 4.1.1.-), encoded by WP_002388895.1.
- (4R,5S)-4,5,6-trihydroxy-2,3-dioxohexanoate + H2O → CO2 + L-xylonate in the cytosol. 2, 3-Dioxo-L-Gulonate Decarboxylase (L-Xylonate-Forming) (EC 4.1.1.-), encoded by WP_002388895.1.

Bile acid metabolism
- Glycodeoxycholic Acid + H2O → deoxycholic acid + Glycine + H+ in the extracellular space. Glycodeoxycholate hydrolysis by bile salt hydrolase (EC 3.5.1.24), encoded by WP_002366997.1 or WP_002365033.1 or WP_002357562.1 or WP_041161887.1 or WP_025187662.1.
- H2O + Taurodeoxycholic acid → deoxycholic acid + Taurine in the extracellular space. Taurodeoxycholate hydrolysis by bile salt hydrolase (EC 3.5.1.24), encoded by WP_025187662.1 or WP_041161887.1 or WP_002357562.1 or WP_002366997.1 or WP_002365033.1.

Geraniol degradation
- Geranyl diphosphate + H2O ⇌ (3R)-Linalool + Diphosphate in the cytosol. geranyl-diphosphate diphosphate-lyase [(3R)-linalool-forming], encoded by WP_002388858.1 or EFS1_RS03945.
- H2O + NAD+ + trans-Citral ⇌ Geranic acid + 2 H+ + NADH in the cytosol. geranial:NAD+ oxidoreductase, encoded by EFS1_RS05255 or WP_002381968.1.

tRNA Charging
- L-Glutamyl-tRNA(Glu) + H+ + NADPH → L-Glutamate 1-semialdehyde + NADP+ + tRNA (Glu) in the cytosol. glutamyl-tRNA reductase (EC 1.2.1.70), no gene assigned.
- ATP + L-glutamate + tRNA (Glu) → AMP + L-Glutamyl-tRNA(Glu) + Diphosphate in the cytosol. Glutamyl-tRNA synthetase (EC 6.1.1.17), encoded by EFS1_RS00225.

Tetrahydrobiopterin metabolism
- GTP + H2O → 7,8-dihydroneopterin 3-triphosphate(4-) + Formate + H+ in the cytosol. GTP Cyclohydrolase I (EC 3.5.4.16), encoded by 1261557.3.2672_1.peg.

Xylene degradation
- 2-Hydroxy-3-carboxy-6-oxo-7-methylocta-2,4-dienoate + H+ ⇌ 2-Hydroxy-6-oxo-7-methylocta-2,4-dienoate + CO2 in the cytosol. 2-Hydroxy-3-carboxy-6-oxo-7-methylocta-2,4-dienoate carboxy-lyase, encoded by WP_002388895.1.

Glycosphingolipid metabolism
- gibberellin A1(1-) + H2O → GA2 + D-Galactose in the cytosol. Beta-Galactosidase (EC 3.2.1.23), encoded by EFS1_RS08315 or WP_002389301.1.

Biosynthesis of siderophore group nonribosomal peptides
- H2O + Isochorismate → 2,3-Dihydro-2,3-dihydroxybenzoate + Pyruvate in the cytosol. isochorismatase (EC 3.3.2.1), encoded by WP_002389413.1 or EFS1_RS12940 or WP_002355386.1 or EFS1_RS02235.

Lipopolysaccharide biosynthesis
- CTP + 3-Deoxy-D-manno-2-octulosonate → CMP-3-deoxy-D-manno-octulosonate + Diphosphate in the cytosol. 3-deoxy-manno-octulosonate cytidylyltransferase (EC 2.7.7.38), encoded by WP_002359680.1 or EFS1_RS10305.
- dTDP-4-dehydro-6-deoxy-L-mannose(2-) + H+ + NADPH ⇌ dTDP-L-rhamnose + NADP+ in the cytosol. dTDP-4-dehydrorhamnose reductase, reversible (EC 1.1.1.133), encoded by EFS1_RS09190 or EFS1_RS09190.

Histone phosphorylation
- Protein serine ⇌ [Protein]-D-serine in the cytosol. [Protein]-L-serine epimerase, encoded by WP_002388806.1 or EFS1_RS04970.
- ATP + Protein histidine → ADP + H+ + Protein N-pros-phosphohistidine in the cytosol. ATP:protein-L-histidine N(pi)-phosphotransferase, encoded by WP_002357064.1 or EFS1_RS08765.

Limonene and pinene degradation
- cis-2-Methyl-5-isopropylhexa-2,5-dienal + H2O + NAD+ ⇌ cis-2-Methyl-5-isopropylhexa-2,5-dienoic acid + 2 H+ + NADH in the cytosol. cis-2-Methyl-5-isopropylhexa-2,5-dienal dehydrogenase, encoded by WP_002381968.1 or EFS1_RS05255.
- H2O + NAD+ + trans-2-Methyl-5-isopropylhexa-2,5-dienal ⇌ 2 H+ + NADH + trans-2-Methyl-5-isopropylhexa-2,5-dienoic acid in the cytosol. trans-2-Methyl-5-isopropylhexa-2,5-dienal dehydrogenase, encoded by WP_002381968.1 or EFS1_RS05255.

Primary amine metabolism
- H2O + N-Methyl-2-oxoglutaramate ⇌ 2-Oxoglutarate + methylammonium in the cytosol. N-Methyl-2-oxoglutaramate methylamidohydrolase, encoded by WP_002389719.1 or WP_002389625.1 or WP_002372831.1.

Chloroalkane and chloroalkene degradation
- Acetaldehyde + CO2 → H+ + 3-oxopropanoate in the cytosol. 3-oxopropanoate synthase (EC 4.1.1.-), encoded by WP_002388895.1.

Unassigned
- H+ + Oxaloacetate → CO2 + Pyruvate in the cytosol. Oxaloacetate Decarboxylase (EC 1.1.1.38, 1.1.1.40, 4.1.1.-, 4.1.1.3), encoded by EFS1_RS13965 or EFS1_RS14005 or EFS1_RS14000 or EFS1_RS13960 or (EFS1_RS03765 or WP_002355778.1).
- ATP + D-glycerate → 3-Phospho-D-glycerate + ADP + H+ in the cytosol. ATP:(R)-Glycerate 3-Phosphotransferase Ec:2.7.1.31, encoded by EFS1_RS10860 or WP_002356517.1.

Oxidative phosphorylation
- H2O + Diphosphate → H+ + 2 phosphate in the cytosol. Inorganic Diphosphatase (EC 3.6.1.1), encoded by WP_002389230.1 or EFS1_RS07105.

Lipoate metabolism
- ATP + Lipoate ⇌ lipoyl-AMP(1-) + Diphosphate in the cytosol. RE1944 (EC 2.3.1.65), encoded by EFS1_RS02600 or EFS1_RS11315.

Taurine and hypotaurine metabolism
- H2O + Hypotaurine + NAD+ ⇌ H+ + NADH + Taurine in the cytosol. Hypotaurine:NAD+ Oxidoreductase, encoded by WP_002381009.1.
- L-arginine + Taurine ⇌ Ornithine + Taurocyamine in the cytosol. L-arginine:taurine amidinotransferase, encoded by EFS1_RS13900.

CoA catabolism
- N-[(R)-pantothenoyl]-L-cysteinate + ATP ⇌ N-((R)-4-Phosphopantothenoyl)-L-cysteine + ADP + H+ in the cytosol. ATP:Pantothenate 4-Phosphotransferase (EC 2.7.1.33), encoded by EFS1_RS00585.

Bile acid synthesis
- NAD+ + 5beta-cholestane-3alpha,7alpha,26-triol ⇌ H+ + NADH + 3alpha,7alpha-dihydroxy-5beta-cholestan-26-al in the cytosol. Alcohol Dehydrogenase Bile Acid Biosynthesis, encoded by EFS1_RS07215 or WP_002363992.1 or EFS1_RS03750 or WP_002354901.1 or WP_015212143.1.